Pentose phosphate pathway in Lactobacillus reuteri MM4-1A
Subsystem of AGORA 1.03 Lactobacillus reuteri MM4-1A, a genome-scale metabolic model of Lactobacillus reuteri MM4-1A. It holds 20 reactions and 19 genes.

reaction | equation | compartment | EC | gene rule | PMID
DRBK: Deoxyribokinase | ATP + 2-deoxy-D-ribose => 2-deoxy-D-ribose 5-phosphate(2-) + ADP + H+ | cytosol | 2.7.1.15 | 548485.3.peg.1344 or 548485.3.peg.1582 or 548485.3.peg.582 | -
DRPAr: 2-Deoxy-D-ribose-5-phosphate acetaldehyde-lyase | 2-deoxy-D-ribose 5-phosphate(2-) <=> acetaldehyde + Glyceraldehyde 3-phosphate | cytosol | - | 548485.3.peg.38 | -
TALA: Transaldolase | Glyceraldehyde 3-phosphate + Sedoheptulose 7-phosphate <=> D-Erythrose 4-phosphate + D-Fructose 6-phosphate | cytosol | 2.2.1.2 | - | -
FBA3: Sedoheptulose 1,7-bisphosphate D-glyceraldehyde-3-phosphate-lyase | Sedoheptulose 1,7-bisphosphate <=> Dihydroxyacetone phosphate + D-Erythrose 4-phosphate | cytosol | 4.1.2, 4.1.2.13 | 548485.3.peg.1422 | -
r0570: 2-Deoxy-D-Ribose 1-Phosphate 1, 5-Phosphomutase Ec:5.4.2.7 | 2-Deoxy-D-ribose 1-phosphate <=> 2-deoxy-D-ribose 5-phosphate(2-) | cytosol | - | 548485.3.peg.1366 or 548485.3.peg.37 | -
G6PBDH: beta-D-Glucose-6-phosphateNADP+ 1-oxoreductase | beta-D-glucose 6-phosphate + NADP+ <=> 6-phospho-D-glucono-1,5-lactone + H+ + NADPH | cytosol | 1.1.1.363, 1.1.1.49 | 548485.3.peg.75 | -
G6PDH2r: Glucose 6-Phosphate Dehydrogenase | D-Glucose 6-phosphate + NADP+ <=> 6-phospho-D-glucono-1,5-lactone + H+ + NADPH | cytosol | 1.1.1.363, 1.1.1.49 | 548485.3.peg.75 | -
PGL: 6-Phosphogluconolactonase | 6-phospho-D-glucono-1,5-lactone + H2O => 6-Phospho-D-gluconate + H+ | cytosol | 3.1.1.31 | 548485.3.peg.972 | -
GND: Phosphogluconate Dehydrogenase | 6-Phospho-D-gluconate + NADP+ => CO2 + NADPH + D-ribulose 5-phosphate(2-) | cytosol | 1.1.1.351, 1.1.1.44 | 548485.3.peg.74 | -
RPE: Ribulose 5-Phosphate 3-Epimerase | D-ribulose 5-phosphate(2-) <=> D-xylulose 5-phosphate(2-) | cytosol | 5.1.3.1 | 548485.3.peg.1521 | -
XU5PG3PL: D-Xylulose 5-phosphate D-glyceraldehyde-3-phosphate-lyase | phosphate + D-xylulose 5-phosphate(2-) => Acetyl phosphate + Glyceraldehyde 3-phosphate + H2O | cytosol | - | 548485.3.peg.153 | -
RPI: Ribose-5-Phosphate Isomerase | alpha-D-Ribose 5-phosphate <=> D-ribulose 5-phosphate(2-) | cytosol | 5.3.1.6 | 548485.3.peg.1718 | -
GNK: gluconokinase | ATP + D-gluconate => 6-Phospho-D-gluconate + ADP + H+ | cytosol | 2.7.1.12 | 548485.3.peg.1182 or 548485.3.peg.1202 | -
GNOX: beta-D-Glucose:NAD+ 1-oxoreductase | beta D-glucose + NAD+ <=> Gluconolactone + H+ + NADH | cytosol | - | 548485.3.peg.180 | -
GNOXy: beta-D-Glucose:NADP+ 1-oxoreductase | beta D-glucose + NADP+ <=> Gluconolactone + H+ + NADPH | cytosol | - | 548485.3.peg.180 | -
PPM: Phosphopentomutase | alpha-D-Ribose 1-phosphate <=> alpha-D-Ribose 5-phosphate | cytosol | 5.4.2, 5.4.2.2, 5.4.2.7 | 548485.3.peg.1366 or 548485.3.peg.37 | -
PRPPS: Phosphoribosylpyrophosphate Synthetase | ATP + alpha-D-Ribose 5-phosphate <=> AMP + H+ + 5-Phospho-alpha-D-ribose 1-diphosphate | cytosol | 2.7.6.1 | 548485.3.peg.1003 or 548485.3.peg.1408 | -
RBK: Ribokinase | ATP + D-ribose => ADP + H+ + alpha-D-Ribose 5-phosphate | cytosol | 2.7.1.15 | 548485.3.peg.1344 or 548485.3.peg.1582 or 548485.3.peg.582 | -
RBK_D: D-Ribulokinase | ATP + D-ribulose => ADP + H+ + D-ribulose 5-phosphate(2-) | cytosol | - | 548485.3.peg.656 | -
RBK_L1: L-ribulokinase (L-ribulose) | ATP + L-Ribulose => ADP + H+ + L-Ribulose 5-phosphate | cytosol | 2.7.1.16 | 548485.3.peg.656 | -